Organism: Bos taurus
Category: Metabolic
Propagated by homology from PW038324

Summary
A triglyceride (TG, triacylglycerol, TAG, or triacylglyceride) is an ester derived from glycerol and three fatty acids. Triglycerides are the main constituents of body fat in humans and other animals, as well as vegetable fat. They are also present in the blood to enable the bidirectional transference of adipose fat and blood glucose from the liver, and are a major component of human skin oils (Wikipedia). De novo biosynthesis of triglycerides is also known as the phosphatidic acid pathway, and it is mainly associated with the liver and adipose tissue. All membrane-localized enzymes are coloured dark green in the image. First, dihydroxyacetone phosphate (or glycerone phosphate) from glycolysis is used by the cytosolic enzyme glycerol-3-phosphate dehydrogenase [NAD(+)] to synthesize sn-glycerol 3-phosphate. Second, the mitochondrial outer membrane enzyme glycerol-3-phosphate acyltransferase esterifies an acyl-group to the sn-1 position of sn-glycerol 3-phosphate to form 1-acyl-sn-glycerol 3-phosphate (lysophosphatidic acid or LPA). The next three steps are localized to the endoplasmic reticulum membrane. The enzyme 1-acyl-sn-glycerol-3-phosphate acyltransferase converts LPA into phosphatidic acid (1,2-diacyl-sn-glycerol 3-phosphate) by esterifying an acyl-group to the sn-2 position of the glycerol backbone. Next, magnesium-dependent phosphatidate phosphatase catalyzes the conversion of phosphatidic acid into diacylglycerol. Last, the enzyme diacylglycerol O-acyltransferase synthesizes triacylglycerol from diacylglycerol and a fatty acyl-CoA.

Reactions
1. NADH + Dihydroxyacetone phosphate + Hydrogen Ion => NAD + Glycerol 3-phosphate; catalyst: Glycerol-3-phosphate dehydrogenase [NAD(+)], cytoplasmic (GPD1)
2. Octanoyl-CoA + Glycerol 3-phosphate => Coenzyme A + LPA(8:0/0:0); catalyst: Dihydroxyacetone phosphate acyltransferase (GNPAT)
3. Transport: LPA(8:0/0:0) [Mitochondrial Outer Membrane] => LPA(8:0/0:0) [Endoplasmic Reticulum Membrane]
4. LPA(8:0/0:0) + Anteisopentadecanoyl-CoA => Coenzyme A + PA(8:0/a-15:0); catalyst: 1-acyl-sn-glycerol-3-phosphate acyltransferase alpha (AGPAT1)
5. Water + PA(8:0/a-15:0) => DG(8:0/a-15:0/0:0) + Phosphate; catalyst: Lipin 1 (LPIN1)
6. Isopentadecanoyl-CoA + DG(8:0/a-15:0/0:0) => Coenzyme A + TG(8:0/a-15:0/i-15:0); catalyst: Diacylglycerol O-acyltransferase 1 (DGAT1)

Linked pathways
Glycolysis via Dihydroxyacetone phosphate

Proteins
Glycerol-3-phosphate dehydrogenase [NAD(+)], cytoplasmic (GPD1, Q5EA88); Dihydroxyacetone phosphate acyltransferase (GNPAT, A4IF87); Lipin 1 (LPIN1, E1BPE8); Diacylglycerol O-acyltransferase 1 (DGAT1, Q8MK44); 1-acyl-sn-glycerol-3-phosphate acyltransferase alpha (AGPAT1, Q95JH2)

Metabolites
Anteisopentadecanoyl-CoA; Coenzyme A; DG(8:0/a-15:0/0:0); Dihydroxyacetone phosphate; Glycerol 3-phosphate; Hydrogen Ion; Isopentadecanoyl-CoA; LPA(8:0/0:0); NAD; NADH; Octanoyl-CoA; PA(8:0/a-15:0); Phosphate; TG(8:0/a-15:0/i-15:0); Water

References
PMID 8944226

Pathway: De Novo Triacylglycerol Biosynthesis TG(8:0/a-15:0/i-15:0) (SMP0110238, PW111281)